Cholesterol metabolism in Listeria monocytogenes
Subsystem of Listeria_monocytogenes_SLCC_7179 (opencobra/cobratoolbox), a genome-scale metabolic model of Listeria monocytogenes. It holds 4 reactions and 6 genes.

1. Dimethylallyltranstransferase, EC 2.5.1.1
   Dimethylallyl diphosphate + Isopentenyl diphosphate → Geranyl diphosphate + Diphosphate  (cytosol)
   Genes: 879090.7.peg.1337

2. Geranyltranstransferase, EC 2.5.1.10
   Geranyl diphosphate + Isopentenyl diphosphate → Farnesyl diphosphate + Diphosphate  (cytosol)
   Genes: 879090.7.peg.1337

3. Farnesyltranstransferase, EC 2.5.1.29
   Farnesyl diphosphate + Isopentenyl diphosphate → 2-trans,6-trans,10-trans-geranylgeranyl diphosphate(3-) + Diphosphate  (cytosol)
   Genes: (879090.7.peg.2624 or 879090.7.peg.1908) or (879090.7.peg.1906 or 879090.7.peg.2625)

4. Farnesyltranstransferase (Trans, Trans, Cis-Geranylgeranyl Diphosphate-Generating), EC 2.5.1.-
   Farnesyl diphosphate + Isopentenyl diphosphate → Diphosphate + trans,trans,cis-Geranylgeranyl diphosphate  (cytosol)
   Genes: 879090.7.peg.1289

Genes: 879090.7.peg.1337, 879090.7.peg.2624, 879090.7.peg.1908, 879090.7.peg.1906, 879090.7.peg.2625, 879090.7.peg.1289